One subsystem of Clostridium difficile 630 (csbl/Jenior_CdifficileGENRE_2021), a genome-scale metabolic model of Clostridioides difficile 630: 7 reactions and 6 genes.
The model file names no subsystems; reactions are grouped by the subsystem or pathway that their identifiers have in BiGG, VMH, KEGG or MetaCyc, so a group may be only a fragment of its pathway.

reaction | equation | compartment | EC | gene rule | PMID
ATP:thiamine diphosphotransferase | ATP + Thiamin -> AMP + TPP + H+ | cytosol | 2.7.6.2 | 272563_._8_._peg_._2698 | -
Thiamin hydrolase | H2O + Thiamin -> H+ + Toxopyrimidine + 4-Methyl-5--2-hydroxyethyl-thiazole | cytosol | 3.5.99.2 | 272563_._8_._peg_._1062 | -
ATP:4-amino-5-hydroxymethyl-2-methylpyrimidine 5-phosphotransferase | ATP + Toxopyrimidine -> ADP + H+ + 4-Amino-5-phosphomethyl-2-methylpyrimidine | cytosol | 2.7.1.49 | 272563_._8_._peg_._1676 | -
ATP:4-amino-2-methyl-5-phosphomethylpyrimidine phosphotransferase | ATP + H+ + 4-Amino-5-phosphomethyl-2-methylpyrimidine -> ADP + 4-Amino-2-methyl-5-diphosphomethylpyrimidine | cytosol | 2.7.4.7 | 272563_._8_._peg_._1676 | -
2-methyl-4-amino-5-hydroxymethylpyrimidine-diphosphate:4-methyl-5-(2-phosphoethyl)-thiazole 2-methyl-4-aminopyridine-5-methenyltransferase | 4-Methyl-5--2-phosphoethyl-thiazole + 4-Amino-2-methyl-5-diphosphomethylpyrimidine <-> PPi + Thiamine phosphate | cytosol | 2.5.1.3 | 272563_._8_._peg_._1678 | -
ATP:4-methyl-5-(2-hydroxyethyl)-thiazole 2-phosphotransferase | ATP + 4-Methyl-5--2-hydroxyethyl-thiazole -> ADP + H+ + 4-Methyl-5--2-phosphoethyl-thiazole | cytosol | 2.7.1.50 | 272563_._8_._peg_._1677 | -
1-Deoxy-D-xylulose-5-phosphate pyruvate-lyase (carboxylating) | Pyruvate + H+ + Glyceraldehyde3-phosphate -> CO2 + 1-deoxy-D-xylulose5-phosphate | cytosol | 2.2.1.7 | 272563_._8_._peg_._1266 | -

Subsystem: Thiamine metabolism